One subsystem of combine_halo_meta100_iML1515_gap_fill_with_core_biomass_without_missing_genes (Halo-GEM), a genome-scale metabolic model of an organism that the file does not name: 12 reactions and 14 genes.

1. Glycerol-3-phosphate dehydrogenase (ubiquinone-8)
   sn-glycerol 3-phosphate + Ubiquinone-8 → ubiquinol-8 + glycerone phosphate  (cytosol)
   Genes: g0172

2. Thioredoxin reductase (NADPH), EC 1.6.4.5, 1.8.1.9
   NADPH + Ox-Thioredoxin + H+ → NADP+ + Red-Thioredoxin  (cytosol)
   Genes: g1295 and g3222

3. NADH dehydrogenase (demethylmenaquinone-8 & 0 protons)
   2-Demethylmenaquinone 8 + NADH + H+ → demethylmenaquinol-8 + NAD+  (cytosol)
   Genes: g0732 or g3198

4. NADH dehydrogenase (ubiquinone-8 )
   NADH + H+ + Ubiquinone-8 → ubiquinol-8 + NAD+  (cytosol)
   Genes: g0732 or g3198

5. NADH dehydrogenase (menaquinone-8 & 0 protons)
   Menaquinone 8 + NADH + H+ → NAD+ + menaquinol-8  (cytosol)
   Genes: g0732 or g3198

6. NAD transhydrogenase, EC 1.6.1.1, 1.6.1.2, 1.6.1.3
   NADPH + NAD+ → NADH + NADP+  (cytosol)
   Genes: g3588

7. Glucose dehydrogenase (ubiquinone-8 as acceptor) (periplasm)
   D-Glucose + Ubiquinone-8 + H2O → ubiquinol-8 + D-gluconate + H+  (cytosol)
   Genes: g2799 or g0957

8. Polyphosphate kinase
   ATP + phosphate → ADP + diphosphate  (cytosol)
   Genes: g1202

9. Polyphosphate kinase
   ATP + diphosphate → ADP + triphosphate  (cytosol)
   Genes: g1202

10. L-Lactate dehydrogenase (ubiquinone), EC 1.1.2.3
   (S)-lactate + Ubiquinone-8 → ubiquinol-8 + pyruvate  (cytosol)
   Genes: g2000

11. L-Lactate dehydrogenase (menaquinone), EC 1.1.2.3
   Menaquinone 8 + (S)-lactate → pyruvate + menaquinol-8  (cytosol)
   Genes: g2000

12. Succinate dehydrogenase (irreversible)
   succinate + Ubiquinone-8 → ubiquinol-8 + fumarate  (cytosol)
   Genes: g3027 and g3028 and g3029 and g3030

Genes: g0172, g1295, g3222, g0732, g3198, g3588, g2799, g0957, g1202, g2000, g3027, g3028, g3029, g3030

Subsystem: Oxidative Phosphorylation